D-Amino acid metabolism - Rickettsia prowazekii Madrid E
KEGG pathway rpr00470
Organism: Rickettsia prowazekii Madrid E (Prokaryotes > Bacteria > Alphaproteobacteria > Rickettsia)
Genes are placed on KEGG's reference pathway by orthology. The organism may not use every step.
Class: Metabolism > Metabolism of other amino acids

Reactions:
L-Alanine <=> D-Alanine (R00401, EC 5.1.1.1). Catalysed by alanine racemase: RP095.
D-Alanine => D-Alanyl-D-alanine. ATP + 2 D-Alanine <=> ADP + Orthophosphate + D-Alanyl-D-alanine (R01150, EC 6.3.2.4). Catalysed by D-alanine-D-alanine ligase: RP249.
D-Glutamate => UDP-N-acetylmuramoyl-L-alanyl-D-glutamate. ATP + UDP-N-acetylmuramoyl-L-alanine + D-Glutamate <=> ADP + Orthophosphate + UDP-N-acetylmuramoyl-L-alanyl-D-glutamate (R02783, EC 6.3.2.9). Catalysed by UDP-N-acetylmuramoylalanine--D-glutamate ligase: RP410.
LL-2,6-Diaminoheptanedioate <=> meso-2,6-Diaminoheptanedioate (R02735, EC 5.1.1.7). Catalysed by diaminopimelate epimerase: RP415.
